Pyruvate metabolism in Homo sapiens
Subsystem of blankName (saracardoso/Metabolic_Models), a genome-scale metabolic model of Homo sapiens. It holds 33 reactions and 47 genes.

reaction | equation | compartment | EC | gene rule | PMID
MAR01568 | acetaldehyde + H2O + NAD+ → acetate + 2 H+ + NADH | cytosol | 1.2.1.4, 1.2.1.5 | ALDH3B1 or ALDH3A1 or ALDH3B2 or ALDH1A3 | 11790142, 2060039, 2549038, 4387261, 8155713, 8328987 Closed in the default model.
MAR04087 | malate + NAD+ → CO2 + NADH + pyruvate | mitochondria | 1.1.1.38, 1.1.1.39 | ME2 or ME3 | 15989682, 16171388, 4407365, 4778267, 7757881, 8106447 Closed in the default model.
MAR04143 | ATP + HCO3- + pyruvate → ADP + H+ + OAA + Pi | mitochondria | 6.4.1.1 | PC | 12437512, 7918683 Closed in the default model.
MAR04103 | GTP + OAA → CO2 + GDP + PEP | mitochondria | 4.1.1.32 | PCK2 | 11851336, 14505680, 728402, 8325643, 8645161 Closed in the default model.
MAR04280 | H+ + NADH + pyruvate ⇌ L-lactate + NAD+ | mitochondria | 1.1.1.27 | LDHB or LDHA or UEVLD or LDHC or LDHAL6A or LDHAL6B | 12042361, 17045662, 7449128, 9927705, 18253497
MAR04089 | malate + NADP+ → CO2 + NADPH + pyruvate | cytosol | 1.1.1.38, 1.1.1.40 | RWDD2A or ME1 | 15989682, 16171388, 1935931, 4407365, 4778267, 7757881, 8106447 Closed in the default model.
MAR08512 | D-lactate + NAD+ ⇌ H+ + NADH + pyruvate | cytosol | 1.1.2.4 | LDHD | -
MAR04091 | malate + NADP+ → CO2 + NADPH + pyruvate | mitochondria | 1.1.1.38, 1.1.1.40 | ME2 or ME3 | 15989682, 16171388, 1935931, 4407365, 4778267, 7757881, 8106447 Closed in the default model.
MAR04093 | acetyl-CoA + H2O → acetate + CoA + H+ | cytosol | 3.1.2.1 | ACOT12 | 11322891, 12545200, 16951743, 34392, 6151837, 7696329 Closed in the default model.
MAR04095 | acetyl-CoA + H2O → acetate + CoA + H+ | mitochondria | 3.1.2.1 | ACOT12 | 11322891, 12545200, 16951743, 34392, 6151837, 7696329 Closed in the default model.
MAR04101 | GTP + OAA → CO2 + GDP + PEP | cytosol | 4.1.1.32 | PCK1 | 11851336, 14505680, 728402, 8325643, 8645161 Closed in the default model.
MAR04193 | CDP + H+ + PEP → CTP + pyruvate | cytosol | 2.7.1.40 | PKM or PKLR | 1009117, 7154942
MAR08498 | acetone + H+ + NADPH + O2 → H2O + hydroxyacetone + NADP+ | cytosol | - | CYP2E1 | - Closed in the default model.
MAR08499 | H+ + hydroxyacetone + NADPH + O2 → 2 H2O + methylglyoxal + NADP+ | cytosol | - | CYP2E1 | - Closed in the default model.
MAR03853 | GSH + methylglyoxal → (R)-S-lactoylglutathione | cytosol | 4.4.1.5 | GLO1 or GLOD4 | -
MAR03857 | (R)-S-lactoylglutathione + H2O → D-lactate + GSH + H+ | cytosol | 3.1.2.6 | HAGH or HAGHL | - Closed in the default model.
MAR03859 | D-lactate [cytosol] + 2 ferricytochrome C [mitochondria] → 2 ferrocytochrome C [mitochondria] + 2 H+ [cytosol] + pyruvate [cytosol] | several | 1.1.2.4 | LDHD or CYB5D1 | - Closed in the default model.
MAR08502 | (R)-S-lactoylglutathione + H+ + NADH ⇌ D-lactaldehyde + GSH + NAD+ | cytosol | 1.1.1.1 | ADHFE1 or ADH6 or ADH1A or ADH7 or ADH1B or ADH5 or ADH4 or ADH1C | -
MAR08504 | D-lactaldehyde + H2O + NAD+ → D-lactate + 2 H+ + NADH | cytosol | 1.2.1.3 | ALDH3A2 or ALDH2 or ALDH1B1 or ALDH9A1 or ALDH7A1 | - Closed in the default model.
MAR08509 | D-lactaldehyde + H+ + NADPH → NADP+ + propane-1,2-diol | cytosol | 1.1.1.21, 1.1.1.2 | AKR7A2 or AKR1B1 or AKR1A1 | -
MAR08507 | NAD+ + propane-1,2-diol → D-lactaldehyde + H+ + NADH | cytosol | - | ADHFE1 or ADH6 or PTGR3 or ADH1A or ADH7 or ADH1B or ADH5 or ADH4 or ADH1C | - Closed in the default model.
MAR08508 | NAD+ + propane-1,2-diol → H+ + lactaldehyde + NADH | cytosol | - | ADHFE1 or ADH6 or PTGR3 or ADH1A or ADH7 or ADH1B or ADH5 or ADH4 or ADH1C | - Closed in the default model.
MAR03855 | H+ + lactaldehyde + NADPH → NADP+ + propane-1,2-diol | cytosol | 1.1.1.21 | AKR1B1 or AKR1B10 | - Closed in the default model.
MAR08503 | H2O + lactaldehyde + NAD+ → 2 H+ + L-lactate + NADH | cytosol | 1.2.1.4, 1.2.1.5 | ALDH3B1 or ALDH3A2 or ALDH3A1 or ALDH3B2 or ALDH9A1 or ALDH7A1 or ALDH1A3 | - Closed in the default model.
MAR08514 | 2 ferricytochrome C [mitochondria] + L-lactate [cytosol] → 2 ferrocytochrome C [mitochondria] + 2 H+ [cytosol] + pyruvate [cytosol] | several | 1.1.2.4 | LDHD or CYB5D1 | - Closed in the default model.
MAR03854 | H+ + methylglyoxal + NADH → lactaldehyde + NAD+ | cytosol | 1.1.1.21 | AKR1B1 or AKR1B10 | - Closed in the default model.
MAR08497 | H+ + methylglyoxal + NADPH → hydroxyacetone + NADP+ | cytosol | 1.1.1.21, 1.1.1.2 | AKR7A2 or AKR1B1 or AKR1A1 | -
MAR08500 | H+ + hydroxyacetone + NADPH → NADP+ + propane-1,2-diol | cytosol | 1.1.1.21, 1.1.1.2 | AKR7A2 or AKR1B1 or AKR1A1 | -
MAR08501 | H+ + methylglyoxal + NADPH → D-lactaldehyde + NADP+ | cytosol | 1.1.1.79, 1.1.1.81 | GRHPR | -
MAR08506 | H2O + lactaldehyde + NAD+ → 2 H+ + L-lactate + NADH | mitochondria | 1.2.1.3 | ALDH3A2 or ALDH2 or ALDH1B1 or ALDH9A1 or ALDH7A1 | - Closed in the default model.
MAR08511 | (R)-S-lactoylglutathione + H2O → D-lactate + GSH + H+ | mitochondria | 3.1.2.6 | HAGH or HAGHL | - Closed in the default model.
MAR08516 | DHAP → methylglyoxal + Pi | cytosol | - | AUH | -
MAR08517 | GAP → methylglyoxal + Pi | cytosol | 4.2.3.3 | - | - Closed in the default model.

Genes: ALDH3B1, ALDH3A1, ALDH3B2, ALDH1A3, GLO1, GLOD4, AKR1B1, AKR1B10, HAGH, HAGHL, LDHD, CYB5D1, ME2, ME3, RWDD2A, ME1, ACOT12, PCK1, PCK2, PC, PKM, PKLR, AKR7A2, AKR1A1, CYP2E1, GRHPR, ADHFE1, ADH6, ADH1A, ADH7, ADH1B, ADH5, ADH4, ADH1C, ALDH3A2, ALDH9A1, ALDH7A1, ALDH2, ALDH1B1, PTGR3, AUH, LDHB, LDHA, UEVLD, LDHC, LDHAL6A, LDHAL6B